Organism: Bos taurus
Category: Metabolic

## Summary
A triglyceride (TG, triacylglycerol, TAG, or triacylglyceride) is an ester derived from glycerol and three fatty acids. Triglycerides are the main constituents of body fat in humans and other animals, as well as vegetable fat. They are also present in the blood to enable the bidirectional transference of adipose fat and blood glucose from the liver, and are a major component of human skin oils (Wikipedia). De novo biosynthesis of triglycerides is also known as the phosphatidic acid pathway, and it is mainly associated with the liver and adipose tissue. All membrane-localized enzymes are coloured dark green in the image. First, dihydroxyacetone phosphate (or glycerone phosphate) from glycolysis is used by the cytosolic enzyme glycerol-3-phosphate dehydrogenase [NAD(+)] to synthesize sn-glycerol 3-phosphate. Second, the mitochondrial outer membrane enzyme glycerol-3-phosphate acyltransferase esterifies an acyl-group to the sn-1 position of sn-glycerol 3-phosphate to form 1-acyl-sn-glycerol 3-phosphate (lysophosphatidic acid or LPA). The next three steps are localized to the endoplasmic reticulum membrane. The enzyme 1-acyl-sn-glycerol-3-phosphate acyltransferase converts LPA into phosphatidic acid (1,2-diacyl-sn-glycerol 3-phosphate) by esterifying an acyl-group to the sn-2 position of the glycerol backbone. Next, magnesium-dependent phosphatidate phosphatase catalyzes the conversion of phosphatidic acid into diacylglycerol. Last, the enzyme diacylglycerol O-acyltransferase synthesizes triacylglycerol from diacylglycerol and a fatty acyl-CoA.

## Steps
1. NADH + Dihydroxyacetone phosphate + Hydrogen Ion => NAD + Glycerol 3-phosphate; catalyst: Glycerol-3-phosphate dehydrogenase [NAD(+)], cytoplasmic (GPD1)
2. Oleoyl-CoA + Glycerol 3-phosphate => Coenzyme A + LPA(18:1(9Z)/0:0); catalyst: Dihydroxyacetone phosphate acyltransferase (GNPAT)
3. Transport: LPA(18:1(9Z)/0:0) [Mitochondrial Outer Membrane] => LPA(18:1(9Z)/0:0) [Endoplasmic Reticulum Membrane]
4. LPA(18:1(9Z)/0:0) + Stearidonoyl-CoA => Coenzyme A + PA(18:1(9Z)/18:4(6Z,9Z,12Z,15Z)); catalyst: 1-acyl-sn-glycerol-3-phosphate acyltransferase alpha (AGPAT1)
5. Water + PA(18:1(9Z)/18:4(6Z,9Z,12Z,15Z)) => DG(18:1(9Z)/18:4(6Z,9Z,12Z,15Z)/0:0) + Phosphate; catalyst: Lipin 1 (LPIN1)
6. DG(18:1(9Z)/18:4(6Z,9Z,12Z,15Z)/0:0) + Adrenoyl-CoA => Coenzyme A + TG(18:1(9Z)/18:4(6Z,9Z,12Z,15Z)/22:4(7Z,10Z,13Z,16Z)); catalyst: Diacylglycerol O-acyltransferase 1 (DGAT1)

## Linked pathways
Glycolysis via Dihydroxyacetone phosphate

## Proteins
Glycerol-3-phosphate dehydrogenase [NAD(+)], cytoplasmic (GPD1, Q5EA88); Dihydroxyacetone phosphate acyltransferase (GNPAT, A4IF87); Lipin 1 (LPIN1, E1BPE8); Diacylglycerol O-acyltransferase 1 (DGAT1, Q8MK44); 1-acyl-sn-glycerol-3-phosphate acyltransferase alpha (AGPAT1, Q95JH2)

## Metabolites
Adrenoyl-CoA; Coenzyme A; DG(18:1(9Z)/18:4(6Z,9Z,12Z,15Z)/0:0); Dihydroxyacetone phosphate; Glycerol 3-phosphate; Hydrogen Ion; LPA(18:1(9Z)/0:0); NAD; NADH; Oleoyl-CoA; PA(18:1(9Z)/18:4(6Z,9Z,12Z,15Z)); Phosphate; Stearidonoyl-CoA; TG(18:1(9Z)/18:4(6Z,9Z,12Z,15Z)/22:4(7Z,10Z,13Z,16Z)); Water

Pathway: De Novo Triacylglycerol Biosynthesis TG(18:1(9Z)/18:4(6Z,9Z,12Z,15Z)/22:4(7Z,10Z,13Z,16Z)) (SMP0075221, PW076237)